lotaustralin degradation in an organism or community that the file does not name
Subsystem of B_wexlerae (DriesClose/Validation-PaRMMoSaHN), a genome-scale metabolic model of an organism or community that the file does not name. It holds 15 reactions and 5 genes.

- H2O + CELB -> 2 beta-D-Glucose in the cytosol. cellobiose glucohydrolase (EC 3.2.1.21), encoded by KMAKEL_00035 or KMAKEL_01810 or KMAKEL_02920 or KMAKEL_11110 or KMAKEL_12875.
- H2O + CELB -> 2 D-Glucose in the cytosol. cellobiose glucohydrolase (EC 3.2.1.21), encoded by KMAKEL_00035 or KMAKEL_01810 or KMAKEL_02920 or KMAKEL_11110 or KMAKEL_12875.
- H2O + alpha-Methyl-D-glucoside <-> D-Glucose + Methanol in the cytosol. beta-glucosidase (methyl-alpha-D-glucoside) (EC 3.2.1.21), encoded by KMAKEL_00035 or KMAKEL_01810 or KMAKEL_02920 or KMAKEL_11110 or KMAKEL_12875.
- H2O + beta-Methylglucoside <-> D-Glucose + Methanol in the cytosol. beta-glucosidase (EC 3.2.1.21), encoded by KMAKEL_00035 or KMAKEL_01810 or KMAKEL_02920 or KMAKEL_11110 or KMAKEL_12875.
- H2O + beta-D-Glucosyl-2-coumarinate -> D-Glucose + 2-Coumarinate in the cytosol. beta-D-Glucosyl-2-coumarinate glucohydrolase (EC 3.2.1.21), encoded by KMAKEL_00035 or KMAKEL_01810 or KMAKEL_02920 or KMAKEL_11110 or KMAKEL_12875.
- H2O + D-Glucoside -> D-Glucose + ROH in the cytosol. D-Glucoside glucohydrolase (EC 3.2.1.21), encoded by KMAKEL_00035 or KMAKEL_01810 or KMAKEL_02920 or KMAKEL_11110 or KMAKEL_12875.
- H2O + Cyanoglycoside -> D-Glucose + Cyanohydrin in the cytosol. Cyanoglycoside glucohydrolase (EC 3.2.1.21), encoded by KMAKEL_00035 or KMAKEL_01810 or KMAKEL_02920 or KMAKEL_11110 or KMAKEL_12875.
- H2O + beta-Cellobiose -> 2 beta-D-Glucose in the cytosol. cellobiose glucohydrolase (EC 3.2.1.21), encoded by KMAKEL_00035 or KMAKEL_01810 or KMAKEL_02920 or KMAKEL_11110 or KMAKEL_12875.
- H2O + alpha-Cellobiose -> 2 ALPHA-D-GLUCOSE in the cytosol. cellobiose glucohydrolase (EC 3.2.1.21), encoded by KMAKEL_00035 or KMAKEL_01810 or KMAKEL_02920 or KMAKEL_11110 or KMAKEL_12875.
- H2O + Cyanoglycoside -> beta-D-Glucose + Cyanohydrin in the cytosol. Cyanoglycoside glucohydrolase (EC 3.2.1.21), encoded by KMAKEL_00035 or KMAKEL_01810 or KMAKEL_02920 or KMAKEL_11110 or KMAKEL_12875.
- H2O + Cyanoglycoside -> Cyanohydrin + ALPHA-D-GLUCOSE in the cytosol. Cyanoglycoside glucohydrolase (EC 3.2.1.21), encoded by KMAKEL_00035 or KMAKEL_01810 or KMAKEL_02920 or KMAKEL_11110 or KMAKEL_12875.
- H2O + beta-D-Glucosyl-2-coumarinate -> beta-D-Glucose + 2-Coumarinate in the cytosol. beta-D-Glucosyl-2-coumarinate glucohydrolase (EC 3.2.1.21), encoded by KMAKEL_00035 or KMAKEL_01810 or KMAKEL_02920 or KMAKEL_11110 or KMAKEL_12875.
- H2O + beta-D-Glucosyl-2-coumarinate -> 2-Coumarinate + ALPHA-D-GLUCOSE in the cytosol. beta-D-Glucosyl-2-coumarinate glucohydrolase (EC 3.2.1.21), encoded by KMAKEL_00035 or KMAKEL_01810 or KMAKEL_02920 or KMAKEL_11110 or KMAKEL_12875.
- H2O + Cellulose -> beta-D-Glucose in the cytosol. 1,4-beta-D-Glucan glucohydrolase (EC 3.2.1.21), encoded by KMAKEL_00035 or KMAKEL_01810 or KMAKEL_02920 or KMAKEL_11110 or KMAKEL_12875.
- 499 H2O + Cellulose-e0 -> 500 D-Glucose in the extracellular space. Extracellular cellulose degradation (EC 3.2.1.21), encoded by KMAKEL_00035 or KMAKEL_01810 or KMAKEL_02920 or KMAKEL_11110 or KMAKEL_12875.